Cardiolipin Biosynthesis CL(a-13:0/i-21:0/a-25:0/i-15:0) (SMP0048254, PW049160)

Organism: Homo sapiens
Category: Disease

Description:
Cardiolipin (CL) is an important component of the inner mitochondrial membrane where it constitutes about 20% of the total lipid composition. It is essential for the optimal function of numerous enzymes that are involved in mitochondrial energy metabolism. (Wikipedia) Cardiolipin biosynthesis occurs mainly in the mitochondria, but there also exists an alternative synthesis route for CDP-diacylglycerol that takes place in the endoplasmic reticulum. This second route may supplement this pathway. All membrane-localized enzymes are coloured dark green in the image. First, dihydroxyacetone phosphate (or glycerone phosphate) from glycolysis is used by the cytosolic enzyme glycerol-3-phosphate dehydrogenase [NAD(+)] to synthesize sn-glycerol 3-phosphate. Second, the mitochondrial outer membrane enzyme glycerol-3-phosphate acyltransferase esterifies an acyl-group to the sn-1 position of sn-glycerol 3-phosphate to form 1-acyl-sn-glycerol 3-phosphate (lysophosphatidic acid or LPA). Third, the enzyme 1-acyl-sn-glycerol-3-phosphate acyltransferase converts LPA into phosphatidic acid (PA or 1,2-diacyl-sn-glycerol 3-phosphate) by esterifying an acyl-group to the sn-2 position of the glycerol backbone. PA is then transferred to the inner mitochondrial membrane to continue cardiolipin synthesis. Fourth, magnesium-dependent phosphatidate cytidylyltransferase catalyzes the conversion of PA into CDP-diacylglycerol. Fifth, CDP-diacylglycerol--glycerol-3-phosphate 3-phosphatidyltransferase synthesizes phosphatidylglycerophosphate (PGP). Sixth, phosphatidylglycerophosphatase and protein-tyrosine phosphatase dephosphorylates PGP to form phosphatidylglycerol (PG). Last, cardiolipin synthase catalyzes the synthesis of cardiolipin by transferring a phosphatidyl group from a second CDP-diacylglycerol to PG. It requires a divalent metal cation cofactor. Newly synthesized cardiolipins undergo remodeling, a process carried out by the enzyme tafazzin. A mutated tafazzin gene disrupts this post-synthetic remodeling and causes Barth syndrome (BTHS), an X-linked human disease (PMID: 16973164). BTHS patients seem to lack acyl specificity and consequently, many potential cardiolipin species can exist (PMID: 16226238).

Proteins:
Phosphatidate cytidylyltransferase 2 (CDS2, O95674); Cardiolipin synthase (CRLS1, Q9UJA2); CDP-diacylglycerol--glycerol-3-phosphate 3-phosphatidyltransferase, mitochondrial (PGS1, Q32NB8); Glycerol-3-phosphate acyltransferase 1, mitochondrial (GPAM, Q9HCL2); Glycerol-3-phosphate dehydrogenase [NAD(+)], cytoplasmic (GPD1, P21695); Phosphatidylglycerophosphatase and protein-tyrosine phosphatase 1 (PTPMT1, Q8WUK0); 1-acyl-sn-glycerol-3-phosphate acyltransferase epsilon (AGPAT5, Q9NUQ2)

Metabolites:
Anteisotridecanoyl-CoA; CDP-DG(a-13:0/i-21:0); CDP-DG(a-25:0/i-15:0); CL(a-13:0/i-21:0/a-25:0/i-15:0); Coenzyme A; Cytidine monophosphate; Cytidine triphosphate; Dihydroxyacetone phosphate; Glycerol 3-phosphate; Hydrogen Ion; Isoheneicosanoyl-CoA; LPA(a-13:0/0:0); NAD; NADH; PA(a-13:0/i-21:0); PG(a-13:0/i-21:0); PGP(a-13:0/i-21:0); Phosphate; Pyrophosphate; Water

Reactions:
1. NADH + Dihydroxyacetone phosphate + Hydrogen Ion => NAD + Glycerol 3-phosphate; catalysed by Glycerol-3-phosphate dehydrogenase [NAD(+)], cytoplasmic (GPD1)
2. Anteisotridecanoyl-CoA + Glycerol 3-phosphate => Coenzyme A + LPA(a-13:0/0:0); catalysed by Glycerol-3-phosphate acyltransferase 1, mitochondrial (GPAM)
3. Isoheneicosanoyl-CoA + LPA(a-13:0/0:0) => Coenzyme A + PA(a-13:0/i-21:0); catalysed by 1-acyl-sn-glycerol-3-phosphate acyltransferase epsilon (AGPAT5)
4. Cytidine triphosphate + PA(a-13:0/i-21:0) => CDP-DG(a-13:0/i-21:0) + Pyrophosphate; catalysed by Phosphatidate cytidylyltransferase 2 (CDS2); EC 2.7.7.41
5. CDP-DG(a-13:0/i-21:0) + Glycerol 3-phosphate => Cytidine monophosphate + PGP(a-13:0/i-21:0); catalysed by CDP-diacylglycerol--glycerol-3-phosphate 3-phosphatidyltransferase, mitochondrial (PGS1); EC 2.7.8.5
6. PGP(a-13:0/i-21:0) + Water => PG(a-13:0/i-21:0) + Phosphate; catalysed by Phosphatidylglycerophosphatase and protein-tyrosine phosphatase 1 (PTPMT1)
7. PG(a-13:0/i-21:0) + CDP-DG(a-25:0/i-15:0) => Cytidine monophosphate + CL(a-13:0/i-21:0/a-25:0/i-15:0); catalysed by Cardiolipin synthase (CRLS1)

Linked pathways:
Glycolysis via Dihydroxyacetone phosphate

References:
PMID 16678169, PMID 21173190, PMID 22409430, PMID 18238778, PMID 16460752, PMID 24549054, PMID 7772607, PMID 14702039, PMID 17974005